Beta oxidation of di-unsaturated fatty acids (n-6) (peroxisomal) in Homo sapiens
Subsystem of blankName (saracardoso/Metabolic_Models), a genome-scale metabolic model of Homo sapiens. It holds 19 reactions and 11 genes.

- linoleoyl-CoA + O2 => H2O2 + trans,cis,cis-2,9,12-octadecatrienoyl-CoA in the peroxisome. MAR03301 (EC 1.3.3.6), encoded by ACOX3 or ACOX1. PMID 8973539, 10407780, 11356167.
- H2O + trans,cis,cis-2,9,12-octadecatrienoyl-CoA => (3S)-3-hydroxylinoleoyl-CoA in the peroxisome. MAR03302 (EC 4.2.1.17), encoded by HADHA and EHHADH and ECI1 and ECI2. PMID 9920399, 10407780, 7923814, 9568246.
- (3S)-3-hydroxylinoleoyl-CoA + NAD+ => 3-oxolinoleoyl-CoA + H+ + NADH in the peroxisome. MAR03304 (EC 1.1.1.35, 1.1.1.211), encoded by ACAA1 and EHHADH and HSD17B4. PMID 7846063.
- 3-oxolinoleoyl-CoA + CoA => acetyl-CoA + cis,cis-palmito-7,10-dienoyl-CoA in the peroxisome. MAR03305 (EC 2.3.1.16), encoded by ACAA1 and MYO5B. PMID 10407780, 9920399, 7923814, 9568246.
- cis,cis-palmito-7,10-dienoyl-CoA + O2 => H2O2 + trans,cis,cis-2,7,10-hexadecatrienoyl-CoA in the peroxisome. MAR03306 (EC 1.3.3.6), encoded by ACOX3 or ACOX1. PMID 8973539, 10407780, 11356167.
- H2O + trans,cis,cis-2,7,10-hexadecatrienoyl-CoA => (3S)-3-hydroxy-cis,cis-palmito-7,10-dienoyl-CoA in the peroxisome. MAR03307 (EC 4.2.1.17), encoded by HADHA and EHHADH and ECI1 and ECI2. PMID 9920399, 9568246, 7923814, 10407780, 7775433, 10407780.
- (3S)-3-hydroxy-cis,cis-palmito-7,10-dienoyl-CoA + NAD+ => 3-oxo-cis,cis-7,10-hexadecadienoyl-CoA + H+ + NADH in the peroxisome. MAR03309 (EC 1.1.1.35, 1.1.1.211), encoded by ACAA1 and EHHADH and HSD17B4. PMID 10407780, 7775433.
- 3-oxo-cis,cis-7,10-hexadecadienoyl-CoA + CoA => acetyl-CoA + cis,cis-myristo-5,8-dienoyl-CoA in the peroxisome. MAR03310 (EC 2.3.1.16), encoded by ACAA1 and MYO5B. PMID 10407780, 9568246, 7923814, 9920399, 7775433, 10407780.
- cis,cis-myristo-5,8-dienoyl-CoA + O2 => H2O2 + trans-2-cis,cis-5,8-tetradecatrienoyl-CoA in the peroxisome. MAR03311 (EC 1.3.3.6), encoded by ACOX3 or ACOX1. PMID 8973539, 10407780, 11356167.
- H2O + trans-2-cis,cis-5,8-tetradecatrienoyl-CoA => 3(S)-hydroxy-(5Z,8Z)-tetradecadienoyl-CoA in the peroxisome. MAR03312 (EC 4.2.1.17), encoded by HADHA and EHHADH and ECI1 and ECI2. PMID 9920399, 10407780, 7923814, 9568246.
- 3(S)-hydroxy-(5Z,8Z)-tetradecadienoyl-CoA + NAD+ => 3-oxo-cis,cis-5,8-tetradecadienoyl-CoA + H+ + NADH in the peroxisome. MAR03314 (EC 1.1.1.35, 1.1.1.211), encoded by ACAA1 and EHHADH and HSD17B4. PMID 11451959.
- 3-oxo-cis,cis-5,8-tetradecadienoyl-CoA + CoA => acetyl-CoA + cis,cis-3,6-dodecadienoyl-CoA in the peroxisome. MAR03315 (EC 2.3.1.16), encoded by ACAA1 and MYO5B. PMID 10407780, 9920399, 7923814, 9568246.
- cis,cis-3,6-dodecadienoyl-CoA => trans,cis-lauro-2,6-dienoyl-CoA in the peroxisome. MAR03316 (EC 5.3.3.8), encoded by HADHA and EHHADH and ECI1 and ECI2. PMID 10407780. KEGG R04756; MetaNetX MNXR109096.
- H2O + trans,cis-lauro-2,6-dienoyl-CoA => (3S)-3-hydroxydodec-cis-6-enoyl-CoA in the peroxisome. MAR03317 (EC 4.2.1.17), encoded by HADHA and EHHADH and ECI1 and ECI2. PMID 9920399, 10407780, 7923814, 9568246.
- (3S)-3-hydroxydodec-cis-6-enoyl-CoA + NAD+ => 3-oxolaur-6-cis-enoyl-CoA + H+ + NADH in the peroxisome. MAR03319 (EC 1.1.1.35, 1.1.1.211), encoded by ACAA1 and EHHADH and HSD17B4.
- 3-oxolaur-6-cis-enoyl-CoA + CoA => 4-cis-decenoyl-CoA + acetyl-CoA in the peroxisome. MAR03320 (EC 2.3.1.16), encoded by ACAA1 and MYO5B. PMID 7923814, 9920399, 10407780, 9568246.
- 4-cis-decenoyl-CoA => 2-trans-4-cis-decadienoyl-CoA + 2 H+ in the peroxisome. MAR03321 (EC 1.3.3.6), encoded by ACOX3 or ACOX1. PMID 8973539, 10407780, 11356167.
- 2-trans-4-cis-decadienoyl-CoA + H+ + NADH => NAD+ + trans-3-decenoyl-CoA in the peroxisome. MAR03322 (EC 1.3.1.34), encoded by DECR1 or DECR2. PMID 7775433, 11356164. MetaNetX MNXR124610.
- (2E)-decenoyl-CoA <=> trans-3-decenoyl-CoA in the peroxisome. MAR03323 (EC 5.3.3.8), encoded by HADHA and EHHADH and ECI1 and ECI2.